# Phosphotransferase system (PTS) - Azospirillum brasilense Sp 7
KEGG pathway abf02060
Organism: Azospirillum brasilense Sp 7 (Prokaryotes > Bacteria > Alphaproteobacteria > Azospirillum)
Genes are placed on KEGG's reference pathway by orthology. The organism may not use every step.
Class: Environmental Information Processing > Membrane transport

[Interactions and regulation (reference wiring, genes placed by orthology)]
  AMK58_23460 [ptsI] activates AMK58_23455 [ptsH] by phosphorylation.
  AMK58_23455 [ptsH] activates AMK58_28215 [ptsG] and AMK58_23450 [manXa] by phosphorylation.
  AMK58_28215 [ptsG] is linked to D-Glucose 6-phosphate (relation type not given).
  AMK58_23450 [manXa] is linked to D-Mannose 6-phosphate (relation type not given).
  AMK58_23460 [ptsI] activates AMK58_25885 [fruB] group (AMK58_25885 [fruB], AMK58_27010 [fruB], AMK58_28220 [fruB], AMK58_23455 [ptsH]) by phosphorylation.
  AMK58_25885 [fruB] group activates AMK58_25875 [fruA]/AMK58_27000 [fruA] by phosphorylation.
  D-Glucose is linked to AMK58_28215 [ptsG] (relation type not given).
  D-Mannose is linked to AMK58_23450 [manXa] (relation type not given).
  AMK58_25880 [fruK]/AMK58_27005 [fruK] is linked to beta-D-Fructose 1,6-bisphosphate (relation type not given).
  Nitrogen is linked to AMK58_13930 [ptsN]/AMK58_21055 [ptsN] (relation type not given).

[Genes]
  AMK58_23460: phosphoenolpyruvate-protein phosphotransferase [K08483; EC 2.7.3.9]
  AMK58_23455: serine kinase [K02784]
  AMK58_28215: PTS glucose transporter subunit IIBC [K02779; EC 2.7.1.199]
  AMK58_23450: PTS fructose transporter subunit IIA [K02793; EC 2.7.1.191]
  AMK58_25885: PTS fructose transporter subunit IIA [K23993; EC 2.7.3.9, 2.7.1.202]
  AMK58_27010: PTS fructose transporter subunit IIA [K23993; EC 2.7.3.9, 2.7.1.202]
  AMK58_28220: PTS sugar transporter [K23993; EC 2.7.3.9, 2.7.1.202]
  AMK58_25875: PTS fructose transporter subunit IIBC [K02770; EC 2.7.1.202]
  AMK58_27000: PTS fructose transporter subunit IIBC [K02770; EC 2.7.1.202]
  AMK58_25880: 1-phosphofructokinase [K00882; EC 2.7.1.56]
  AMK58_27005: hypothetical protein [K00882; EC 2.7.1.56]
  AMK58_21035: peptidase [K08484; EC 2.7.3.9]
  AMK58_13930: transcriptional regulator [K02806; EC 2.7.1.-]
  AMK58_21055: transcriptional regulator [K02806; EC 2.7.1.-]
